Pentose and glucuronate interconversions in Lactiplantibacillus plantarum
Subsystem of Lactobacillus plantarum strain P26 (Tjmoutinho/Lactobacillus), a genome-scale metabolic model of Lactiplantibacillus plantarum. It holds 13 reactions and 18 genes.
The model file names no subsystems; reactions are grouped by the subsystem or pathway that their identifiers have in BiGG, VMH, KEGG or MetaCyc, so a group may be only a fragment of its pathway.

- NAD + Xylitol <-> NADH + H+ + D-Lyxulose in the cytosol. Xylitol:NAD+ 2-oxidoreductase (D-xylulose-forming) (EC 1.1.1.9), encoded by 1590_._330_._peg_._406.
- Xylose <-> D-Lyxulose in the cytosol. D-xylose aldose-ketose-isomerase (EC 5.3.1.5), encoded by 1590_._330_._peg_._1541.
- ATP + D-Ribulose <-> ADP + H+ + D-Ribulose5-phosphate in the cytosol. ATP:D-ribulose 5-phosphotransferase (EC 2.7.1.16, 2.7.1.47), encoded by 1590_._330_._peg_._1038 or 1590_._330_._peg_._576.
- UTP + Glucose-1-phosphate <-> PPi + UDP-glucose in the cytosol. UTP:alpha-D-glucose-1-phosphate uridylyltransferase (EC 2.7.7.9), encoded by 1590_._330_._peg_._1266.
- H2O + Digalacturonate <-> 2 D-Galacturonate in the cytosol. rxn05122 (EC 3.2.1.67), encoded by 1590_._330_._peg_._443.
- NAD + 2-keto-3-deoxygluconate <-> NADH + H+ + 2,5-Diketo-3-deoxy-D-gluconate in the cytosol. 2-Dehydro-3-deoxy-D-gluconate:NAD+ 5-oxidoreductase (EC 1.1.1.125, 1.1.1.127), encoded by 1590_._330_._peg_._1082 or 1590_._330_._peg_._1082.
- ATP + L-Lyxulose <-> ADP + H+ + L-Xylulose 1-phosphate in the cytosol. ATP:L-xylulose 1-phosphotransferase (EC 2.7.1.5), encoded by 1590_._330_._peg_._1013.
- L-Xylulose 1-phosphate <-> Glycerone-phosphate + Glycolaldehyde in the cytosol. L-xylulose 1-phosphate glycolaldehyde-lyase (glycerone-phosphate-forming) (EC 4.1.2.19), encoded by 1590_._330_._peg_._1043 or 1590_._330_._peg_._2236.
- NADP + L-Lyxitol <-> NADPH + H+ + L-Arabinose in the cytosol. L-Arabitol:NADP+ 1-oxidoreductase (EC 1.1.1.21), encoded by 1590_._330_._peg_._1167 or 1590_._330_._peg_._596.
- L-Arabinose <-> L-Ribulose in the cytosol. L-Arabinose aldose-ketose-isomerase (EC 5.3.1.4), encoded by 1590_._330_._peg_._1040 or 1590_._330_._peg_._2174.
- ATP + L-Ribulose <-> ADP + H+ + L-ribulose-5-phosphate in the cytosol. ATP:L-ribulose 5-phosphotransferase (EC 2.7.1.16), encoded by 1590_._330_._peg_._1038.
- L-ribulose-5-phosphate <-> D-Xylulose5-phosphate in the cytosol. L-ribulose-5-phosphate 4-epimerase (EC 5.1.3.4), encoded by 1590_._330_._peg_._1039.
- L-ribulose-5-phosphate <-> L-Xylulose 5-phosphate in the cytosol. L-ribulose-5-phosphate 3-epimerase (EC 5.-.-.-, 5.1.3.1, 5.1.3.22), encoded by 1590_._330_._peg_._1094 or 1590_._330_._peg_._1790 or 1590_._330_._peg_._326.